iJV803_M_album_BG8_GEM (juanvillada/iJV803): Carbon fixation in photosynthetic organisms
Organism: an organism or community that the file does not name
4 reactions and 5 genes.
The model file names no subsystems; reactions are grouped by the subsystem or pathway that their identifiers have in BiGG, VMH, KEGG or MetaCyc, so a group may be only a fragment of its pathway.

1. Sedoheptulose 1,7-bisphosphate D-glyceraldehyde-3-phosphate-lyase (rxn01334_c), EC 4.1.2.-, 4.1.2.13
   Sedoheptulose-1-7-bisphosphate-c <=> Glycerone-phosphate-c + D-Erythrose4-phosphate-c  (cytosol)
   Genes: Malb_275

2. D-Fructose 6-phosphate:D-glyceraldehyde-3-phosphate glycolaldehyde (rxn00785_c), EC 2.2.1.1
   Glyceraldehyde3-phosphate-c + D-fructose-6-phosphate-c <=> D-Erythrose4-phosphate-c + D-Xylulose5-phosphate-c  (cytosol)
   Genes: Malb_744 or Malb_663

3. Sedoheptulose 1,7-bisphosphate 1-phosphohydrolase (rxn01345_c), EC 3.1.3.11, 3.1.3.37
   H2O-e + Sedoheptulose-1-7-bisphosphate-c => Phosphate-e + Sedoheptulose7-phosphate-c  (cytosol)
   Genes: Malb_574

4. D-Fructose-6-phosphate D-erythrose-4-phosphate-lyase (rxn00548_c), EC 4.1.2.22
   Phosphate-e + D-fructose-6-phosphate-c => H2O-e + D-Erythrose4-phosphate-c + Acetylphosphate-c  (cytosol)
   Genes: Malb_4030